Vitamin B2 metabolism in Salmonella enterica subsp enterica serovar Enteritidis str 596866 22
Subsystem of AGORA2 Salmonella enterica subsp enterica serovar Enteritidis str 596866 22, a genome-scale metabolic model of Salmonella enterica subsp enterica serovar Enteritidis str 596866 22, version 2.01. It holds 13 reactions and 13 genes.

1. 3,4-Dihydroxy-2-butanone-4-phosphate synthase, EC 4.1.99.12
   D-ribulose 5-phosphate(2-) => 3,4-dihydroxy-2-butanone 4-phosphate + Formate + H+  (cytosol)
   Genes: 910414.3.1182_6.peg

2. riboflavin synthase, EC 2.5.1.9
   4-(1-D-Ribitylamino)-5-aminouracil + 3,4-dihydroxy-2-butanone 4-phosphate => 6,7-Dimethyl-8-(1-D-ribityl)lumazine + 2 H2O + phosphate  (cytosol)
   Genes: 910414.3.379_8.peg

3. riboflavin synthase, EC 2.5.1.9
   2 6,7-Dimethyl-8-(1-D-ribityl)lumazine => 4-(1-D-Ribitylamino)-5-aminouracil + Riboflavin  (cytosol)
   Genes: 910414.3.1621_10.peg

4. Riboflavin Kinase, EC 2.7.1.26
   ATP + Riboflavin => ADP + FMN + H+  (cytosol)
   Genes: 910414.3.627_19_17.peg

5. FMN Adenylyltransferase, EC 2.7.7.2
   ATP + FMN + H+ => FAD + Diphosphate  (cytosol)
   Genes: 910414.3.627_19_17.peg

6. diaminohydroxyphosphoribosylaminopryrimidine deaminase (25drapp), EC 3.5.4.26
   2,5-Diamino-6-(ribosylamino)-4-(3H)-pyrimidinone 5-phosphate + H2O + H+ => 5-Amino-6-(5-phosphoribosylamino)uracil + Ammonium  (cytosol)
   Genes: 910414.3.380_2_5.peg

7. 5-amino-6-(5-phosphoribosylamino)uracil reductase, EC 1.1.1.193
   5-Amino-6-(5-phosphoribosylamino)uracil + H+ + NADPH => 5-Amino-6-(5-phosphoribitylamino)uracil + NADP+  (cytosol)
   Genes: 910414.3.380_2_5.peg

8. pyrimidine phosphatase, EC 3.1.3.-
   5-Amino-6-(5-phosphoribitylamino)uracil + H2O => 4-(1-D-Ribitylamino)-5-aminouracil + phosphate  (cytosol)

9. Ferroxidase, EC 1.16.3.1
   4 Fe2+ + 4 H+ + O2 => 4 Fe3+ + 2 H2O  (cytosol)
   Genes: SEEE6622_RS36050

10. GTP cyclohydrolase II, EC 3.5.4.25
   GTP + 3 H2O => 2,5-Diamino-6-hydroxy-4-(5-phosphoribosylamino)-pyrimidine + Formate + 2 H+ + Diphosphate  (cytosol)
   Genes: 910414.3.4438.peg

11. diaminohydroxyphosphoribosylaminopyrimidine deaminase, EC 3.5.4.26
   2,5-Diamino-6-hydroxy-4-(5-phosphoribosylamino)-pyrimidine + H2O + H+ => 5-Amino-6-(5-phosphoribosylamino)uracil + Ammonium  (cytosol)
   Genes: SEEE6622_RS25725 and SEEE6622_RS25725

12. GTP diphosphokinase, EC 2.7.6.5
   ATP + GTP => AMP + Guanosine 3-diphosphate 5-triphosphate + H+  (cytosol)
   Genes: SEEE6622_RS30600 or SEEE6622_RS41690

13. 5-Nucleotidase (dTMP), EC 3.1.3.35, 3.1.3.5, 3.1.3.89
   H2O + NMN => phosphate + N-Ribosylnicotinamide  (cytosol)
   Genes: (SEEE6622_RS24945 or SEEE6622_RS26880) or SEEE6622_RS33995